One subsystem of AGORA2 Helicobacter pylori Hp H 21, a genome-scale metabolic model of Helicobacter pylori Hp H 21, version 2.01: 8 reactions and 8 genes.
Reactions are grouped by the subsystem they have in other AGORA2 strains.

1. Ferrochelatase, Cytosol
   Fe2+ + Protoporphyrin -> 2 H+ + Protoheme  (cytoplasm)
   Genes: AYS33_RS03815

2. glutamate-1-semialdehyde aminotransferase, EC 5.4.3.8
   L-Glutamate 1-semialdehyde <-> 5-Amino-4-oxopentanoate  (cytoplasm)
   Genes: AYS33_RS01720

3. Porphobilinogen Synthase, EC 4.2.1.24
   2 5-Amino-4-oxopentanoate -> 2 H2O + H+ + Porphobilinogen  (cytoplasm)
   Genes: AYS33_RS00975

4. Hydroxymethylbilane Synthase, EC 2.5.1.61, 4.3.1.8
   H2O + 4 Porphobilinogen -> Hydroxymethylbilane + 4 Ammonium  (cytoplasm)
   Genes: AYS33_RS01375

5. Uroporphyrinogen-Iii Synthase, EC 4.2.1.75
   Hydroxymethylbilane -> H2O + Uroporphyrinogen III  (cytoplasm)
   Genes: AYS33_RS06035 or WP_025445377.1

6. Uroporphyrinogen Decarboxylase (Uroporphyrinogen Iii), EC 4.1.1.37
   4 H+ + Uroporphyrinogen III -> 4 CO2 + Coproporphyrinogen III  (cytoplasm)
   Genes: AYS33_RS02940

7. Coproporphyrinogen Oxidase (O2 Required), EC 1.3.3.3
   Coproporphyrinogen III + 2 H+ + O2 -> 2 CO2 + 2 H2O + Protoporphyrinogen IX  (cytoplasm)
   Genes: AYS33_RS06045

8. uroporphyrinogen decarboxylase (uroporphyrinogen I), EC 4.1.1.37
   UroporphyrinogenI + 4 H+ -> 4 CO2 + Coproporphyrinogen I  (cytoplasm)
   Genes: AYS33_RS02940

Genes: AYS33_RS06045, AYS33_RS03815, AYS33_RS01720, AYS33_RS01375, AYS33_RS00975, AYS33_RS06035, WP_025445377.1, AYS33_RS02940

Subsystem: Heme synthesis